Path2Models BMID000000140392: Butirosin and neomycin biosynthesis
Organism: Desulfomicrobium baculatum (strain DSM 4028 / VKM B-1378)
3 reactions and 4 genes.
The model assigns no subsystems; reactions are grouped by the KEGG pathway of their KEGG reaction, so a group may be only a fragment of its pathway. Arrows are two-way because the pipeline did not curate directions.

1. ATP:D-glucose 6-phosphotransferase (MNXR2720_i), EC 2.7.1.1, 2.7.1.2
   H(+) + beta-D-glucose 6-phosphate(2-) + ADP <=> ATP + D-glucopyranose  (intracellular)
   Genes: Dbac_0546
   KEGG R00299

2. FMNH2:NADP+ oxidoreductase (MNXR55424_i), EC 1.5.1.-, 1.5.1.29, 1.5.1.38, 1.5.1.39
   2 H(+) + flavin mononucleotide + NADPH <=> FMNH2 + NADP(+)  (intracellular)
   Genes: MetaCyc_GI50_473_MONOMER or MetaCyc_GI50_3485_MONOMER
   KEGG R05706

3. FMNH2:NAD+ oxidoreductase (MNXR55427_i), EC 1.5.1.-, 1.5.1.29, 1.5.1.39, 1.5.1.41, 1.5.1.42
   2 H(+) + NADH(2-) + flavin mononucleotide <=> FMNH2 + NAD(+)  (intracellular)
   Genes: MetaCyc_GI50_3403_MONOMER
   KEGG R05705